A KEGG organism pathway
Organism: Gordonia sp. X0973 (Prokaryotes > Bacteria > Actinomycetota > Gordonia)
Derived from the reference map by orthology, which does not show that the pathway is active here.
Only part of this genome's gene assignments is listed here.

[Reaction sequence 1]
(1) Nitrate => Nitrite. Nitrite + Acceptor + H2O <=> Nitrate + Reduced acceptor (R00798, EC 1.7.99.-). Catalysed by nitrate reductase / nitrite oxidoreductase, beta subunit: narH (HUN08_13960); nitrate reductase gamma subunit: narI (HUN08_13970). Alternatively: Nitrate + Hydroquinone <=> Nitrite + Quinone + H2O (R09497, EC 1.7.5.1). Catalysed by nitrate reductase / nitrite oxidoreductase, beta subunit: narH; nitrate reductase gamma subunit: narI.
(2) Nitrite => Ammonia. Ammonia + 3 NAD+ + 2 H2O <=> Nitrite + 3 NADH + 3 H+ (R00787, EC 1.7.1.15). Catalysed by nitrite reductase (NADH) large subunit: nirB (HUN08_06755); nitrite reductase (NADH) small subunit: nirD (HUN08_06750).

This pathway is Nitrogen cycle - Gordonia sp. X0973.
KEGG pathway goo01310
Class: Pathway map

[Modules complete in this genome]
- Dissimilatory nitrate reduction, nitrate => ammonia (M00530)
